One subsystem of 1163741.3 (emmamglass/PATHGENN), a genome-scale metabolic model of Helicobacter pylori Shi169: 7 reactions and 8 genes.
The model file names no subsystems; reactions are grouped by the subsystem or pathway that their identifiers have in BiGG, VMH, KEGG or MetaCyc, so a group may be only a fragment of its pathway.
Gene identifiers with a prefix, such as hhp:HPSH112_01770, appear to be sequence matches in KEGG and can belong to other species.

- 2-Phenylacetamide + H2O + H+ <=> PACT + NH3 in the cytosol. 2-phenylacetamide amidohydrolase (EC 3.5.1.4), encoded by hhp:HPSH112_01770 or vei:Veis_0353.
- ATP + CoA + PACT => Phenylacetyl-CoA + PPi + AMP + 2 H+ in the cytosol. Phenylacetate-Coa Ligase (EC 6.2.1.30), encoded by dwd:DSCW_47150.
- 2-Hydroxy-6-ketononatrienedioate + H2O => H+ + Fumarate + Oxopent-4-enoate in the cytosol. 2-hydroxy-6-ketononotrienedioate hydrolase (EC 3.7.1.-, 3.7.1.14), encoded by crx:CRECT_1183.
- Oxopent-4-enoate + H2O <=> 4-Hydroxy-2-oxovalerate in the cytosol. 2-oxopent-4-enoate hydratase (EC 4.2.1.80), encoded by ebw:BWG_0239.
- 2-Hydroxy-6-oxonona-2,4-diene-1,9-dioate + H2O => Succinate + H+ + Oxopent-4-enoate in the cytosol. 2-Hydroxy-6-Oxonona-2,4-Diene-1,9-Dioate Succinylhydrolase (EC 3.7.1.-, 3.7.1.14), encoded by crx:CRECT_1183.
- D-Phenylalanine + H2O + A <=> NH3 + Phenylpyruvate + AH2 in the cytosol. D-phenylalanine:(acceptor) oxidoreductase (deaminating) (EC 1.4.99.1), encoded by hhq:HPSH169_04800.
- L-Glutamate + Phenylpyruvate <=> 2-Oxoglutarate + L-Phenylalanine in the cytosol. Phenylalanine Transaminase (EC 2.6.1.1, 2.6.1.5, 2.6.1.57), encoded by hhq:HPSH169_03445 or mdv:C5Q96_00430.

Genes: hhp:HPSH112_01770, vei:Veis_0353, hhq:HPSH169_03445, mdv:C5Q96_00430, ebw:BWG_0239, crx:CRECT_1183, dwd:DSCW_47150, hhq:HPSH169_04800

Subsystem: Phenylalanine metabolism